Miscellaneous in Methylobacterium populi BJ001
Subsystem of AGORA 1.03 Methylobacterium populi BJ001, a genome-scale metabolic model of Methylobacterium populi BJ001. It holds 3 reactions and 8 genes.

1. Carboxylic Acid Dissociation (H2CO3D)
   CO2 + H2O <=> H+ + Bicarbonate  (cytosol)
   Genes: g.1485.peg.2849 or g.1485.peg.395

2. Inorganic Triphosphatase (PPA2), EC 3.6.1.25
   H2O + triphosphate(5-) => H+ + phosphate + Diphosphate  (cytosol)

3. Peroxidase (Multiple Substrates) (PRDX), EC 1.11.1.21, 1.11.1.6, 1.11.1.7
   Hydrogen peroxide + methanol => formaldehyde + 2 H2O  (cytosol)
   Genes: g.1485.peg.2363 or g.1485.peg.2455 or g.1485.peg.2288 or g.1485.peg.5205 or g.1485.peg.3447 or g.1485.peg.2948